Fructose and mannose metabolism - Rickettsia amblyommatis GAT-30V
KEGG pathway ram00051
Organism: Rickettsia amblyommatis GAT-30V (Prokaryotes > Bacteria > Alphaproteobacteria > Rickettsia)
Genes are placed on KEGG's reference pathway by orthology. The organism may not use every step.
Class: Metabolism > Carbohydrate metabolism

Reactions:
* D-Mannose 6-phosphate <=> D-Mannose 1-phosphate (R01818, EC 5.4.2.8). Catalysed by phosphomannomutase: MCE_04205.
* D-Allose 6-phosphate <=> D-Allulose 6-phosphate (R09030, EC 5.3.1.6). Catalysed by ribose 5-phosphate isomerase B: MCE_02815.
